Methane metabolism in Lacticaseibacillus paracasei subsp. paracasei Lpp125
Subsystem of Lactobacillus paracasei subsp. paracasei Lpp125 (Tjmoutinho/Lactobacillus), a genome-scale metabolic model of Lacticaseibacillus paracasei subsp. paracasei Lpp125. It holds 4 reactions and 7 genes.
The model file names no subsystems; reactions are grouped by the subsystem or pathway that their identifiers have in BiGG, VMH, KEGG or MetaCyc, so a group may be only a fragment of its pathway.

reaction | equation | compartment | EC | gene rule | PMID
rxn03644_c: D-arabino-hex-3-ulose-6-phosphate isomerase | D-arabino-6-Phospho-hex-3-ulose ⇌ D-fructose-6-phosphate | cytosol | 5.3.1.27 | 1256216_._3_._peg_._1352 or 1256216_._3_._peg_._1891 | -
rxn00545_c: ATP:D-fructose-6-phosphate 1-phosphotransferase | ATP + D-fructose-6-phosphate ⇌ ADP + H+ + D-fructose-1,6-bisphosphate | cytosol | 2.7.1.11 | 1256216_._3_._peg_._506 or 1256216_._3_._peg_._1967 | -
rxn00549_c: D-Fructose-1,6-bisphosphate 1-phosphohydrolase | H2O + D-fructose-1,6-bisphosphate → Phosphate + D-fructose-6-phosphate | cytosol | 3.1.3.11 | 1256216_._3_._peg_._2362 or 1256216_._3_._peg_._1966 | -
rxn00786_c: D-fructose-1,6-bisphosphate D-glyceraldehyde-3-phosphate-lyase (glycerone-phosphate-forming) | D-fructose-1,6-bisphosphate ⇌ Glycerone-phosphate + Glyceraldehyde3-phosphate | cytosol | 4.1.2.13 | 1256216_._3_._peg_._1289 | -

Genes: 1256216_._3_._peg_._506, 1256216_._3_._peg_._1967, 1256216_._3_._peg_._2362, 1256216_._3_._peg_._1966, 1256216_._3_._peg_._1289, 1256216_._3_._peg_._1352, 1256216_._3_._peg_._1891